rm_A_aegypti (natJimenez/eukaryo_methods): Synthesis and degradation of ketone bodies
Organism: an organism or community that the file does not name
4 reactions and 6 genes.
The model file names no subsystems; reactions are grouped by the subsystem or pathway that their identifiers have in BiGG, VMH, KEGG or MetaCyc, so a group may be only a fragment of its pathway.

1. 3-hydroxybutyrate dehydrogenase type 2, EC 1.1.1.30
   (R)-3-hydroxybutanoate + NAD+ <-> acetoacetate + NADH + H+  (system)
   Genes: XP_021694992.1 or XP_021708780.1

2. succinyl-CoA:acetoacetate CoA-transferase, EC 2.8.3.5
   acetoacetate + succinyl-CoA <-> acetoacetyl-CoA + succinate  (system)
   Genes: XP_021696838.1 or XP_021696839.1

3. hydroxymethylglutaryl-CoA synthase;hydroxymethyl glutaryl-CoA synthase;hydroxymethylglutaryl CoA synthase, EC 2.3.3.10
   acetoacetyl-CoA + acetyl-CoA + H2O <-> (S)-3-hydroxy-3-methylglutaryl-CoA + coenzyme A + H+  (system)
   Genes: XP_001650491.1

4. hydroxymethylglutaryl-CoA lyase, EC 4.1.3.4
   (S)-3-hydroxy-3-methylglutaryl-CoA -> acetoacetate + acetyl-CoA  (system)
   Genes: XP_001654565.1